A KEGG organism pathway
Organism: Methylorubrum zatmanii (Prokaryotes > Bacteria > Alphaproteobacteria > Methylorubrum) (part 1 of 8)
Projected from a reference pathway through KEGG orthologs, so not all of it need apply to this organism.

Reaction sequence 1:
Step 1: Acetyl-[acyl-carrier protein] + Malonyl-[acyl-carrier protein] <=> Acetoacetyl-[acp]. Acetyl-[acyl-carrier protein] + Malonyl-[acyl-carrier protein] <=> Acetoacetyl-[acp] + CO2 + Acyl-carrier protein (R04355, EC 2.3.1.179, 2.3.1.41). Catalysed by 3-oxoacyl-[acyl-carrier-protein] synthase I: B2G69_09375; 3-oxoacyl-[acyl-carrier-protein] synthase II: B2G69_04700, B2G69_04705, B2G69_09530.
Step 2: Acetoacetyl-[acp] <=> (3R)-3-Hydroxybutanoyl-[acyl-carrier protein]. (3R)-3-Hydroxybutanoyl-[acyl-carrier protein] + NADP+ <=> Acetoacetyl-[acp] + NADPH + H+ (R04533, EC 1.1.1.100). Catalysed by 3-oxoacyl-[acyl-carrier protein] reductase: B2G69_04695, B2G69_04935, B2G69_08720, B2G69_09520, B2G69_10925, B2G69_24655.
Step 3: (3R)-3-Hydroxybutanoyl-[acyl-carrier protein] <=> But-2-enoyl-[acyl-carrier protein]. (3R)-3-Hydroxybutanoyl-[acyl-carrier protein] <=> But-2-enoyl-[acyl-carrier protein] + H2O (R04428, EC 4.2.1.59). Catalysed by 3-hydroxyacyl-[acyl-carrier protein] dehydratase / trans-2-decenoyl-[acyl-carrier protein] isomerase: B2G69_09370; 3-hydroxyacyl-[acyl-carrier-protein] dehydratase: B2G69_04710, B2G69_05355.
Step 4: But-2-enoyl-[acyl-carrier protein] <=> Butyryl-[acp]. Butyryl-[acp] + NAD+ <=> But-2-enoyl-[acyl-carrier protein] + NADH + H+ (R04429, EC 1.3.1.9). Catalysed by enoyl-[acyl-carrier protein] reductase I: B2G69_03395, B2G69_09380. Alternatively: Butyryl-[acp] + NADP+ <=> But-2-enoyl-[acyl-carrier protein] + NADPH + H+ (R04430, EC 1.3.1.10). Catalysed by enoyl-[acyl-carrier protein] reductase I: B2G69_03395, B2G69_09380.
Step 5: Butyryl-[acp] + Malonyl-[acyl-carrier protein] <=> 3-Oxohexanoyl-[acp]. Butyryl-[acp] + Malonyl-[acyl-carrier protein] <=> 3-Oxohexanoyl-[acp] + CO2 + Acyl-carrier protein (R04952, EC 2.3.1.179, 2.3.1.41). Catalysed by 3-oxoacyl-[acyl-carrier-protein] synthase I: B2G69_09375; 3-oxoacyl-[acyl-carrier-protein] synthase II: B2G69_04700, B2G69_04705, B2G69_09530.
Step 6: 3-Oxohexanoyl-[acp] <=> (3R)-3-Hydroxyhexanoyl-[acyl-carrier protein]. (3R)-3-Hydroxyhexanoyl-[acyl-carrier protein] + NADP+ <=> 3-Oxohexanoyl-[acp] + NADPH + H+ (R04953, EC 1.1.1.100). Catalysed by 3-oxoacyl-[acyl-carrier protein] reductase: B2G69_04695, B2G69_04935, B2G69_08720, B2G69_09520, B2G69_10925, B2G69_24655.
Step 7: (3R)-3-Hydroxyhexanoyl-[acyl-carrier protein] <=> trans-Hex-2-enoyl-[acp]. (3R)-3-Hydroxyhexanoyl-[acyl-carrier protein] <=> trans-Hex-2-enoyl-[acp] + H2O (R04954, EC 4.2.1.59). Catalysed by 3-hydroxyacyl-[acyl-carrier protein] dehydratase / trans-2-decenoyl-[acyl-carrier protein] isomerase: B2G69_09370; 3-hydroxyacyl-[acyl-carrier-protein] dehydratase: B2G69_04710, B2G69_05355.
Step 8: trans-Hex-2-enoyl-[acp] <=> Hexanoyl-[acp]. Hexanoyl-[acp] + NAD+ <=> trans-Hex-2-enoyl-[acp] + NADH + H+ (R04955, EC 1.3.1.9). Catalysed by enoyl-[acyl-carrier protein] reductase I: B2G69_03395, B2G69_09380. Alternatively: Hexanoyl-[acp] + NADP+ <=> trans-Hex-2-enoyl-[acp] + NADPH + H+ (R04956, EC 1.3.1.10). Catalysed by enoyl-[acyl-carrier protein] reductase I: B2G69_03395, B2G69_09380.
Step 9: Hexanoyl-[acp] + Malonyl-[acyl-carrier protein] <=> 3-Oxooctanoyl-[acp]. Hexanoyl-[acp] + Malonyl-[acyl-carrier protein] <=> 3-Oxooctanoyl-[acp] + CO2 + Acyl-carrier protein (R04957, EC 2.3.1.179, 2.3.1.41). Catalysed by 3-oxoacyl-[acyl-carrier-protein] synthase I: B2G69_09375; 3-oxoacyl-[acyl-carrier-protein] synthase II: B2G69_04700, B2G69_04705, B2G69_09530.
Step 10: 3-Oxooctanoyl-[acp] <=> (3R)-3-Hydroxyoctanoyl-[acyl-carrier protein]. (3R)-3-Hydroxyoctanoyl-[acyl-carrier protein] + NADP+ <=> 3-Oxooctanoyl-[acp] + NADPH + H+ (R04536, EC 1.1.1.100). Catalysed by 3-oxoacyl-[acyl-carrier protein] reductase: B2G69_04695, B2G69_04935, B2G69_08720, B2G69_09520, B2G69_10925, B2G69_24655.
Step 11: (3R)-3-Hydroxyoctanoyl-[acyl-carrier protein] <=> trans-Oct-2-enoyl-[acp]. (3R)-3-Hydroxyoctanoyl-[acyl-carrier protein] <=> trans-Oct-2-enoyl-[acp] + H2O (R04537, EC 4.2.1.59). Catalysed by 3-hydroxyacyl-[acyl-carrier protein] dehydratase / trans-2-decenoyl-[acyl-carrier protein] isomerase: B2G69_09370; 3-hydroxyacyl-[acyl-carrier-protein] dehydratase: B2G69_04710, B2G69_05355.
Step 12: trans-Oct-2-enoyl-[acp] <=> Octanoyl-[acp]. Octanoyl-[acp] + NAD+ <=> trans-Oct-2-enoyl-[acp] + NADH + H+ (R04958, EC 1.3.1.9). Catalysed by enoyl-[acyl-carrier protein] reductase I: B2G69_03395, B2G69_09380. Alternatively: Octanoyl-[acp] + NADP+ <=> trans-Oct-2-enoyl-[acp] + NADPH + H+ (R04959, EC 1.3.1.10). Catalysed by enoyl-[acyl-carrier protein] reductase I: B2G69_03395, B2G69_09380.
Step 13: Octanoyl-[acp] + Malonyl-[acyl-carrier protein] <=> 3-Oxodecanoyl-[acp]. Octanoyl-[acp] + Malonyl-[acyl-carrier protein] <=> 3-Oxodecanoyl-[acp] + CO2 + Acyl-carrier protein (R04960, EC 2.3.1.179, 2.3.1.41). Catalysed by 3-oxoacyl-[acyl-carrier-protein] synthase I: B2G69_09375; 3-oxoacyl-[acyl-carrier-protein] synthase II: B2G69_04700, B2G69_04705, B2G69_09530.
Step 14: 3-Oxodecanoyl-[acp] <=> (3R)-3-Hydroxydecanoyl-[acyl-carrier protein]. (3R)-3-Hydroxydecanoyl-[acyl-carrier protein] + NADP+ <=> 3-Oxodecanoyl-[acp] + NADPH (R04534, EC 1.1.1.100). Catalysed by 3-oxoacyl-[acyl-carrier protein] reductase: B2G69_04695, B2G69_04935, B2G69_08720, B2G69_09520, B2G69_10925, B2G69_24655.
Step 15: (3R)-3-Hydroxydecanoyl-[acyl-carrier protein] <=> trans-Dec-2-enoyl-[acp]. (3R)-3-Hydroxydecanoyl-[acyl-carrier protein] <=> trans-Dec-2-enoyl-[acp] + H2O (R04535, EC 4.2.1.59). Catalysed by 3-hydroxyacyl-[acyl-carrier protein] dehydratase / trans-2-decenoyl-[acyl-carrier protein] isomerase: B2G69_09370; 3-hydroxyacyl-[acyl-carrier-protein] dehydratase: B2G69_04710, B2G69_05355.
Step 16: trans-Dec-2-enoyl-[acp] <=> Decanoyl-[acp]. Decanoyl-[acp] + NAD+ <=> trans-Dec-2-enoyl-[acp] + NADH + H+ (R04961, EC 1.3.1.9). Catalysed by enoyl-[acyl-carrier protein] reductase I: B2G69_03395, B2G69_09380. Alternatively: Decanoyl-[acp] + NADP+ <=> trans-Dec-2-enoyl-[acp] + NADPH + H+ (R04962, EC 1.3.1.10). Catalysed by enoyl-[acyl-carrier protein] reductase I: B2G69_03395, B2G69_09380.
Step 17: Decanoyl-[acp] + Malonyl-[acyl-carrier protein] <=> 3-Oxododecanoyl-[acp]. Decanoyl-[acp] + Malonyl-[acyl-carrier protein] <=> 3-Oxododecanoyl-[acp] + CO2 + Acyl-carrier protein (R04963, EC 2.3.1.179, 2.3.1.41). Catalysed by 3-oxoacyl-[acyl-carrier-protein] synthase I: B2G69_09375; 3-oxoacyl-[acyl-carrier-protein] synthase II: B2G69_04700, B2G69_04705, B2G69_09530.
Step 18: 3-Oxododecanoyl-[acp] <=> (3R)-3-Hydroxydodecanoyl-[acyl-carrier protein]. (3R)-3-Hydroxydodecanoyl-[acyl-carrier protein] + NADP+ <=> 3-Oxododecanoyl-[acp] + NADPH + H+ (R04964, EC 1.1.1.100). Catalysed by 3-oxoacyl-[acyl-carrier protein] reductase: B2G69_04695, B2G69_04935, B2G69_08720, B2G69_09520, B2G69_10925, B2G69_24655.
Step 19: (3R)-3-Hydroxydodecanoyl-[acyl-carrier protein] <=> trans-Dodec-2-enoyl-[acp]. (3R)-3-Hydroxydodecanoyl-[acyl-carrier protein] <=> trans-Dodec-2-enoyl-[acp] + H2O (R04965, EC 4.2.1.59). Catalysed by 3-hydroxyacyl-[acyl-carrier protein] dehydratase / trans-2-decenoyl-[acyl-carrier protein] isomerase: B2G69_09370; 3-hydroxyacyl-[acyl-carrier-protein] dehydratase: B2G69_04710, B2G69_05355.
Step 20: trans-Dodec-2-enoyl-[acp] <=> Dodecanoyl-[acyl-carrier protein]. Dodecanoyl-[acyl-carrier protein] + NAD+ <=> trans-Dodec-2-enoyl-[acp] + NADH + H+ (R04724, EC 1.3.1.9). Catalysed by enoyl-[acyl-carrier protein] reductase I: B2G69_03395, B2G69_09380. Alternatively: Dodecanoyl-[acyl-carrier protein] + NADP+ <=> trans-Dodec-2-enoyl-[acp] + NADPH + H+ (R04725, EC 1.3.1.10). Catalysed by enoyl-[acyl-carrier protein] reductase I: B2G69_03395, B2G69_09380.
Step 21: Dodecanoyl-[acyl-carrier protein] + Malonyl-[acyl-carrier protein] <=> 3-Oxotetradecanoyl-[acp]. Dodecanoyl-[acyl-carrier protein] + Malonyl-[acyl-carrier protein] <=> 3-Oxotetradecanoyl-[acp] + CO2 + Acyl-carrier protein (R04726, EC 2.3.1.179, 2.3.1.41). Catalysed by 3-oxoacyl-[acyl-carrier-protein] synthase I: B2G69_09375; 3-oxoacyl-[acyl-carrier-protein] synthase II: B2G69_04700, B2G69_04705, B2G69_09530.
Step 22: 3-Oxotetradecanoyl-[acp] <=> (3R)-3-Hydroxytetradecanoyl-[acyl-carrier protein]. (3R)-3-Hydroxytetradecanoyl-[acyl-carrier protein] + NADP+ <=> 3-Oxotetradecanoyl-[acp] + NADPH + H+ (R04566, EC 1.1.1.100). Catalysed by 3-oxoacyl-[acyl-carrier protein] reductase: B2G69_04695, B2G69_04935, B2G69_08720, B2G69_09520, B2G69_10925, B2G69_24655.
Step 23: (3R)-3-Hydroxytetradecanoyl-[acyl-carrier protein] <=> trans-Tetradec-2-enoyl-[acp]. (3R)-3-Hydroxytetradecanoyl-[acyl-carrier protein] <=> trans-Tetradec-2-enoyl-[acp] + H2O (R04568, EC 4.2.1.59). Catalysed by 3-hydroxyacyl-[acyl-carrier protein] dehydratase / trans-2-decenoyl-[acyl-carrier protein] isomerase: B2G69_09370; 3-hydroxyacyl-[acyl-carrier-protein] dehydratase: B2G69_04710, B2G69_05355.
Step 24: trans-Tetradec-2-enoyl-[acp] <=> Tetradecanoyl-[acp]. Tetradecanoyl-[acp] + NAD+ <=> trans-Tetradec-2-enoyl-[acp] + NADH + H+ (R04966, EC 1.3.1.9). Catalysed by enoyl-[acyl-carrier protein] reductase I: B2G69_03395, B2G69_09380. Alternatively: Tetradecanoyl-[acp] + NADP+ <=> trans-Tetradec-2-enoyl-[acp] + NADPH + H+ (R04967, EC 1.3.1.10). Catalysed by enoyl-[acyl-carrier protein] reductase I: B2G69_03395, B2G69_09380.
Step 25: Tetradecanoyl-[acp] + Malonyl-[acyl-carrier protein] <=> 3-Oxohexadecanoyl-[acp]. Tetradecanoyl-[acp] + Malonyl-[acyl-carrier protein] <=> 3-Oxohexadecanoyl-[acp] + CO2 + Acyl-carrier protein (R04968, EC 2.3.1.179, 2.3.1.41). Catalysed by 3-oxoacyl-[acyl-carrier-protein] synthase I: B2G69_09375; 3-oxoacyl-[acyl-carrier-protein] synthase II: B2G69_04700, B2G69_04705, B2G69_09530.
Step 26: 3-Oxohexadecanoyl-[acp] <=> (3R)-3-Hydroxypalmitoyl-[acyl-carrier protein]. (3R)-3-Hydroxypalmitoyl-[acyl-carrier protein] + NADP+ <=> 3-Oxohexadecanoyl-[acp] + NADPH + H+ (R04543, EC 1.1.1.100). Catalysed by 3-oxoacyl-[acyl-carrier protein] reductase: B2G69_04695, B2G69_04935, B2G69_08720, B2G69_09520, B2G69_10925, B2G69_24655.
Step 27: (3R)-3-Hydroxypalmitoyl-[acyl-carrier protein] <=> trans-Hexadec-2-enoyl-[acp]. (3R)-3-Hydroxypalmitoyl-[acyl-carrier protein] <=> trans-Hexadec-2-enoyl-[acp] + H2O (R04544, EC 4.2.1.59). Catalysed by 3-hydroxyacyl-[acyl-carrier protein] dehydratase / trans-2-decenoyl-[acyl-carrier protein] isomerase: B2G69_09370; 3-hydroxyacyl-[acyl-carrier-protein] dehydratase: B2G69_04710, B2G69_05355.
Step 28: trans-Hexadec-2-enoyl-[acp] <=> Hexadecanoyl-[acp]. Hexadecanoyl-[acp] + NAD+ <=> trans-Hexadec-2-enoyl-[acp] + NADH + H+ (R04969, EC 1.3.1.9). Catalysed by enoyl-[acyl-carrier protein] reductase I: B2G69_03395, B2G69_09380. Alternatively: Hexadecanoyl-[acp] + NADP+ <=> trans-Hexadec-2-enoyl-[acp] + NADPH + H+ (R04970, EC 1.3.1.10). Catalysed by enoyl-[acyl-carrier protein] reductase I: B2G69_03395, B2G69_09380.

Reaction sequence 2:
Step 1: Acetyl-CoA + Oxaloacetate <=> Citrate. Citrate + CoA <=> Acetyl-CoA + H2O + Oxaloacetate (R00351, EC 2.3.3.1). Catalysed by citrate synthase: B2G69_05380.
Step 2: Citrate <=> Isocitrate. Citrate <=> cis-Aconitate + H2O (R01325, EC 4.2.1.3). Catalysed by aconitate hydratase A / 2-methylisocitrate dehydratase: B2G69_20705. Then: Isocitrate <=> cis-Aconitate + H2O (R01900, EC 4.2.1.3). Catalysed by aconitate hydratase A / 2-methylisocitrate dehydratase: B2G69_20705. Alternatively: Citrate <=> Isocitrate (R01324, EC 4.2.1.3). Catalysed by aconitate hydratase A / 2-methylisocitrate dehydratase: B2G69_20705.
Step 3: Isocitrate <=> 2-Oxoglutarate. Isocitrate + NADP+ <=> Oxalosuccinate + NADPH + H+ (R01899, EC 1.1.1.42). Catalysed by isocitrate dehydrogenase: B2G69_23270. Then: Oxalosuccinate <=> 2-Oxoglutarate + CO2 (R00268, EC 1.1.1.42). Catalysed by isocitrate dehydrogenase: B2G69_23270. Alternatively: Isocitrate + NADP+ <=> 2-Oxoglutarate + CO2 + NADPH + H+ (R00267, EC 1.1.1.42). Catalysed by isocitrate dehydrogenase: B2G69_23270.
Step 4: 2-Oxoglutarate + Enzyme N6-(lipoyl)lysine => [Dihydrolipoyllysine-residue succinyltransferase] S-succinyldihydrolipoyllysine. 2-Oxoglutarate + Thiamin diphosphate <=> 3-Carboxy-1-hydroxypropyl-ThPP + CO2 (R00621, EC 1.2.4.2). Catalysed by 2-oxoglutarate dehydrogenase E1 component: B2G69_15890. Then: 3-Carboxy-1-hydroxypropyl-ThPP + Enzyme N6-(lipoyl)lysine <=> [Dihydrolipoyllysine-residue succinyltransferase] S-succinyldihydrolipoyllysine + Thiamin diphosphate (R03316, EC 1.2.4.2). Catalysed by 2-oxoglutarate dehydrogenase E1 component: B2G69_15890. Alternatively: 2-Oxoglutarate + Enzyme N6-(lipoyl)lysine <=> [Dihydrolipoyllysine-residue succinyltransferase] S-succinyldihydrolipoyllysine + CO2 (R01700, EC 1.2.4.2). Catalysed by 2-oxoglutarate dehydrogenase E1 component: B2G69_15890.
Step 5: [Dihydrolipoyllysine-residue succinyltransferase] S-succinyldihydrolipoyllysine => Succinyl-CoA + Enzyme N6-(dihydrolipoyl)lysine. Succinyl-CoA + Enzyme N6-(dihydrolipoyl)lysine <=> CoA + [Dihydrolipoyllysine-residue succinyltransferase] S-succinyldihydrolipoyllysine (R02570, EC 2.3.1.61). Catalysed by 2-oxoglutarate dehydrogenase E2 component (dihydrolipoamide succinyltransferase): B2G69_15895.
Step 6: Enzyme N6-(dihydrolipoyl)lysine <=> Enzyme N6-(lipoyl)lysine. Enzyme N6-(dihydrolipoyl)lysine + NAD+ <=> Enzyme N6-(lipoyl)lysine + NADH + H+ (R07618, EC 1.8.1.4). Catalysed by dihydrolipoyl dehydrogenase: B2G69_02315, B2G69_15900, B2G69_21510.
Step 7: Succinyl-CoA <=> Succinate. ATP + Succinate + CoA <=> ADP + Orthophosphate + Succinyl-CoA (R00405, EC 6.2.1.5). Catalysed by succinyl-CoA synthetase alpha subunit: B2G69_15885; succinyl-CoA synthetase beta subunit: B2G69_15880.
Step 8: Succinate <=> Fumarate. Quinone + Succinate <=> Hydroquinone + Fumarate (R02164, EC 1.3.5.1). Catalysed by succinate dehydrogenase flavoprotein subunit: B2G69_25890; succinate dehydrogenase iron-sulfur subunit: B2G69_25900; succinate dehydrogenase cytochrome b subunit: B2G69_25880; succinate dehydrogenase membrane anchor subunit: B2G69_25885.
Step 9: Fumarate <=> (S)-Malate. (S)-Malate <=> Fumarate + H2O (R01082, EC 4.2.1.2). Catalysed by fumarate hydratase, class II: B2G69_14875, B2G69_20855.
Step 10: (S)-Malate <=> Oxaloacetate. (S)-Malate + NAD+ <=> Oxaloacetate + NADH + H+ (R00342, EC 1.1.1.37). Catalysed by malate dehydrogenase: B2G69_15875. Alternatively: (S)-Malate + Quinone <=> Oxaloacetate + Hydroquinone (R00361, EC 1.1.5.4). Catalysed by malate dehydrogenase (quinone): B2G69_15185.

Reaction sequence 3:
Step 1: beta-D-Glucose 6-phosphate <=> D-Glucono-1,5-lactone 6-phosphate. beta-D-Glucose 6-phosphate + NADP+ <=> D-Glucono-1,5-lactone 6-phosphate + NADPH + H+ (R02736, EC 1.1.1.363, 1.1.1.49). Catalysed by glucose-6-phosphate 1-dehydrogenase: B2G69_09470, B2G69_15215, B2G69_20050. Alternatively: beta-D-Glucose 6-phosphate + NAD+ <=> D-Glucono-1,5-lactone 6-phosphate + NADH + H+ (R10907, EC 1.1.1.363). Catalysed by glucose-6-phosphate 1-dehydrogenase: B2G69_09470, B2G69_15215, B2G69_20050.
Step 2: D-Glucono-1,5-lactone 6-phosphate <=> 6-Phospho-D-gluconate. D-Glucono-1,5-lactone 6-phosphate + H2O <=> 6-Phospho-D-gluconate (R02035, EC 3.1.1.31). Catalysed by 6-phosphogluconolactonase: B2G69_06120.
Step 3: 6-Phospho-D-gluconate <=> D-Ribulose 5-phosphate. 6-Phospho-D-gluconate + NADP+ <=> D-Ribulose 5-phosphate + CO2 + NADPH + H+ (R01528, EC 1.1.1.44). Catalysed by 6-phosphogluconate dehydrogenase: B2G69_06115. Alternatively: 6-Phospho-D-gluconate + NAD+ <=> D-Ribulose 5-phosphate + CO2 + NADH + H+ (R10221, EC 1.1.1.343). Catalysed by 6-phosphogluconate dehydrogenase: B2G69_06115.
Step 4: D-Ribulose 5-phosphate <=> D-Xylulose 5-phosphate (R01529, EC 5.1.3.1). Catalysed by ribulose-phosphate 3-epimerase: B2G69_11935.
Step 5: From the product of step 3: D-Ribulose 5-phosphate <=> D-Ribose 5-phosphate. D-Ribose 5-phosphate <=> D-Ribulose 5-phosphate (R01056, EC 5.3.1.6). Catalysed by ribose 5-phosphate isomerase A: B2G69_19095.
Step 6: D-Ribose 5-phosphate + D-Xylulose 5-phosphate <=> Sedoheptulose 7-phosphate + D-Glyceraldehyde 3-phosphate. Sedoheptulose 7-phosphate + D-Glyceraldehyde 3-phosphate <=> D-Ribose 5-phosphate + D-Xylulose 5-phosphate (R01641, EC 2.2.1.1). Catalysed by transketolase: B2G69_04485, B2G69_17910, B2G69_17915.
Step 7: Sedoheptulose 7-phosphate + D-Glyceraldehyde 3-phosphate <=> D-Erythrose 4-phosphate + D-Fructose 6-phosphate (R08575, EC 2.2.1.2). Catalysed by transaldolase / glucose-6-phosphate isomerase: B2G69_04490.
Step 8: D-Erythrose 4-phosphate + D-Xylulose 5-phosphate <=> D-Fructose 6-phosphate + D-Glyceraldehyde 3-phosphate. D-Fructose 6-phosphate + D-Glyceraldehyde 3-phosphate <=> D-Erythrose 4-phosphate + D-Xylulose 5-phosphate (R01067, EC 2.2.1.1). Catalysed by transketolase: B2G69_04485, B2G69_17910, B2G69_17915.
Step 9: D-Fructose 6-phosphate <=> alpha-D-Glucose 6-phosphate. alpha-D-Glucose 6-phosphate <=> D-Fructose 6-phosphate (R13199, EC 5.3.1.9). Catalysed by transaldolase / glucose-6-phosphate isomerase: B2G69_04490.
Step 10: alpha-D-Glucose 6-phosphate <=> beta-D-Glucose 6-phosphate (R02739, EC 5.3.1.9). Catalysed by transaldolase / glucose-6-phosphate isomerase: B2G69_04490.

Reaction sequence 4:
Step 1: Pyruvate <=> (S)-2-Acetolactate. (S)-2-Acetolactate + CO2 <=> 2 Pyruvate (R00226, EC 2.2.1.6). Catalysed by acetolactate synthase I/II/III large subunit: B2G69_04975, B2G69_06645; acetolactate synthase I/III small subunit: B2G69_06655.
Step 2: (S)-2-Acetolactate <=> 3-Hydroxy-3-methyl-2-oxobutanoic acid (R05071, EC 1.1.1.86). Catalysed by ketol-acid reductoisomerase: B2G69_08685.
Step 3: 3-Hydroxy-3-methyl-2-oxobutanoic acid => (R)-2,3-Dihydroxy-3-methylbutanoate. (R)-2,3-Dihydroxy-3-methylbutanoate + NADP+ <=> 3-Hydroxy-3-methyl-2-oxobutanoic acid + NADPH + H+ (R04440, EC 1.1.1.86). Catalysed by ketol-acid reductoisomerase: B2G69_08685.
* Alternative to steps 2-3: (S)-2-Acetolactate => (R)-2,3-Dihydroxy-3-methylbutanoate. (R)-2,3-Dihydroxy-3-methylbutanoate + NADP+ <=> (S)-2-Acetolactate + NADPH + H+ (R04439, EC 1.1.1.86). Catalysed by ketol-acid reductoisomerase: B2G69_08685.
Step 4: (R)-2,3-Dihydroxy-3-methylbutanoate <=> 3-Methyl-2-oxobutanoic acid. (R)-2,3-Dihydroxy-3-methylbutanoate <=> 3-Methyl-2-oxobutanoic acid + H2O (R04441, EC 4.2.1.9). Catalysed by dihydroxy-acid dehydratase: B2G69_17235, B2G69_20910.
Step 5: 3-Methyl-2-oxobutanoic acid <=> L-Valine. L-Valine + 2-Oxoglutarate <=> 3-Methyl-2-oxobutanoic acid + L-Glutamate (R01214, EC 2.6.1.42). Catalysed by branched-chain amino acid aminotransferase: B2G69_01415, B2G69_04985, B2G69_20370.
Step 6: New starting compound: 2-Oxobutanoate <=> (S)-2-Aceto-2-hydroxybutanoate. Pyruvate + 2-Oxobutanoate <=> (S)-2-Aceto-2-hydroxybutanoate + CO2 (R08648, EC 2.2.1.6). Catalysed by acetolactate synthase I/II/III large subunit: B2G69_04975, B2G69_06645; acetolactate synthase I/III small subunit: B2G69_06655.
Step 7: (S)-2-Aceto-2-hydroxybutanoate <=> (R)-3-Hydroxy-3-methyl-2-oxopentanoate (R05069, EC 1.1.1.86). Catalysed by ketol-acid reductoisomerase: B2G69_08685.
Step 8: (R)-3-Hydroxy-3-methyl-2-oxopentanoate => (R)-2,3-Dihydroxy-3-methylpentanoate. (R)-2,3-Dihydroxy-3-methylpentanoate + NADP+ <=> (R)-3-Hydroxy-3-methyl-2-oxopentanoate + NADPH + H+ (R05068, EC 1.1.1.86). Catalysed by ketol-acid reductoisomerase: B2G69_08685.
Step 9: (R)-2,3-Dihydroxy-3-methylpentanoate <=> (S)-3-Methyl-2-oxopentanoic acid. (R)-2,3-Dihydroxy-3-methylpentanoate <=> (S)-3-Methyl-2-oxopentanoic acid + H2O (R05070, EC 4.2.1.9). Catalysed by dihydroxy-acid dehydratase: B2G69_17235, B2G69_20910.
Step 10: (S)-3-Methyl-2-oxopentanoic acid <=> L-Isoleucine. L-Isoleucine + 2-Oxoglutarate <=> (S)-3-Methyl-2-oxopentanoic acid + L-Glutamate (R02199, EC 2.6.1.42). Catalysed by branched-chain amino acid aminotransferase: B2G69_01415, B2G69_04985, B2G69_20370.

Reaction sequence 5:
Step 1: 5-Phospho-alpha-D-ribose 1-diphosphate + L-Glutamine <=> 5-Phosphoribosylamine. 5-Phosphoribosylamine + Diphosphate + L-Glutamate <=> L-Glutamine + 5-Phospho-alpha-D-ribose 1-diphosphate + H2O (R01072, EC 2.4.2.14). Catalysed by amidophosphoribosyltransferase: B2G69_01555.
Step 2: 5-Phosphoribosylamine <=> 5'-Phosphoribosylglycinamide. ATP + 5-Phosphoribosylamine + Glycine <=> ADP + Orthophosphate + 5'-Phosphoribosylglycinamide (R04144, EC 6.3.4.13). Catalysed by phosphoribosylamine---glycine ligase: B2G69_01150.
Step 3: 5'-Phosphoribosylglycinamide <=> 5'-Phosphoribosyl-N-formylglycinamide. 10-Formyltetrahydrofolate + 5'-Phosphoribosylglycinamide <=> Tetrahydrofolate + 5'-Phosphoribosyl-N-formylglycinamide (R04325, EC 2.1.2.2). Catalysed by phosphoribosylglycinamide formyltransferase 1: B2G69_17765.
Step 4: 5'-Phosphoribosyl-N-formylglycinamide <=> 2-(Formamido)-N1-(5'-phosphoribosyl)acetamidine. ATP + 5'-Phosphoribosyl-N-formylglycinamide + L-Glutamine + H2O <=> ADP + Orthophosphate + 2-(Formamido)-N1-(5'-phosphoribosyl)acetamidine + L-Glutamate (R04463, EC 6.3.5.3). Catalysed by phosphoribosylformylglycinamidine synthase subunit PurS: B2G69_09755; phosphoribosylformylglycinamidine synthase subunit PurQ / glutaminase: B2G69_09760; phosphoribosylformylglycinamidine synthase subunit PurL: B2G69_06805.
Step 5: 2-(Formamido)-N1-(5'-phosphoribosyl)acetamidine <=> Aminoimidazole ribotide. ATP + 2-(Formamido)-N1-(5'-phosphoribosyl)acetamidine <=> ADP + Orthophosphate + Aminoimidazole ribotide (R04208, EC 6.3.3.1). Catalysed by phosphoribosylformylglycinamidine cyclo-ligase: B2G69_17770.
Step 6: Aminoimidazole ribotide <=> 5-Carboxyamino-1-(5-phospho-D-ribosyl)imidazole. ATP + Aminoimidazole ribotide + HCO3- <=> ADP + Orthophosphate + 5-Carboxyamino-1-(5-phospho-D-ribosyl)imidazole (R07404, EC 6.3.4.18). Catalysed by 5-(carboxyamino)imidazole ribonucleotide synthase: B2G69_17280.
Step 7: 5-Carboxyamino-1-(5-phospho-D-ribosyl)imidazole <=> 1-(5-Phospho-D-ribosyl)-5-amino-4-imidazolecarboxylate (R07405, EC 5.4.99.18). Catalysed by 5-(carboxyamino)imidazole ribonucleotide mutase: B2G69_17275.
Step 8: 1-(5-Phospho-D-ribosyl)-5-amino-4-imidazolecarboxylate <=> 1-(5'-Phosphoribosyl)-5-amino-4-(N-succinocarboxamide)-imidazole. ATP + 1-(5-Phospho-D-ribosyl)-5-amino-4-imidazolecarboxylate + L-Aspartate <=> ADP + Orthophosphate + 1-(5'-Phosphoribosyl)-5-amino-4-(N-succinocarboxamide)-imidazole (R04591, EC 6.3.2.6). Catalysed by phosphoribosylaminoimidazole-succinocarboxamide synthase: B2G69_09700.
Step 9: 1-(5'-Phosphoribosyl)-5-amino-4-(N-succinocarboxamide)-imidazole <=> 1-(5'-Phosphoribosyl)-5-amino-4-imidazolecarboxamide. 1-(5'-Phosphoribosyl)-5-amino-4-(N-succinocarboxamide)-imidazole <=> Fumarate + 1-(5'-Phosphoribosyl)-5-amino-4-imidazolecarboxamide (R04559, EC 4.3.2.2). Catalysed by adenylosuccinate lyase: B2G69_11960.
Step 10: 1-(5'-Phosphoribosyl)-5-amino-4-imidazolecarboxamide <=> 1-(5'-Phosphoribosyl)-5-formamido-4-imidazolecarboxamide. 10-Formyltetrahydrofolate + 1-(5'-Phosphoribosyl)-5-amino-4-imidazolecarboxamide <=> Tetrahydrofolate + 1-(5'-Phosphoribosyl)-5-formamido-4-imidazolecarboxamide (R04560, EC 2.1.2.3). Catalysed by phosphoribosylaminoimidazolecarboxamide formyltransferase / IMP cyclohydrolase: B2G69_20270.
Step 11: 1-(5'-Phosphoribosyl)-5-formamido-4-imidazolecarboxamide <=> IMP. IMP + H2O <=> 1-(5'-Phosphoribosyl)-5-formamido-4-imidazolecarboxamide (R01127, EC 3.5.4.10). Catalysed by phosphoribosylaminoimidazolecarboxamide formyltransferase / IMP cyclohydrolase: B2G69_20270.

Reaction sequence 6:
Step 1: 5-Phospho-alpha-D-ribose 1-diphosphate <=> 1-(5-Phospho-D-ribosyl)-ATP. 1-(5-Phospho-D-ribosyl)-ATP + Diphosphate <=> ATP + 5-Phospho-alpha-D-ribose 1-diphosphate (R01071, EC 2.4.2.17). Catalysed by ATP phosphoribosyltransferase: B2G69_15125; ATP phosphoribosyltransferase regulatory subunit: B2G69_15130.
Step 2: 1-(5-Phospho-D-ribosyl)-ATP <=> Phosphoribosyl-AMP. 1-(5-Phospho-D-ribosyl)-ATP + H2O <=> Phosphoribosyl-AMP + Diphosphate (R04035, EC 3.6.1.31). Catalysed by phosphoribosyl-ATP pyrophosphohydrolase: B2G69_20200.
Step 3: Phosphoribosyl-AMP <=> 5-(5-Phospho-D-ribosylaminoformimino)-1-(5-phosphoribosyl)-imidazole-4-carboxamide. Phosphoribosyl-AMP + H2O <=> 5-(5-Phospho-D-ribosylaminoformimino)-1-(5-phosphoribosyl)-imidazole-4-carboxamide (R04037, EC 3.5.4.19). Catalysed by phosphoribosyl-AMP cyclohydrolase: B2G69_18925.
Step 4: 5-(5-Phospho-D-ribosylaminoformimino)-1-(5-phosphoribosyl)-imidazole-4-carboxamide <=> N-(5'-Phospho-D-1'-ribulosylformimino)-5-amino-1-(5''-phospho-D-ribosyl)-4-imidazolecarboxamide (R04640, EC 5.3.1.16). Catalysed by phosphoribosylformimino-5-aminoimidazole carboxamide ribotide isomerase: B2G69_16835, B2G69_20190.
Step 5: N-(5'-Phospho-D-1'-ribulosylformimino)-5-amino-1-(5''-phospho-D-ribosyl)-4-imidazolecarboxamide <=> D-erythro-1-(Imidazol-4-yl)glycerol 3-phosphate. N-(5'-Phospho-D-1'-ribulosylformimino)-5-amino-1-(5''-phospho-D-ribosyl)-4-imidazolecarboxamide + L-Glutamine <=> D-erythro-1-(Imidazol-4-yl)glycerol 3-phosphate + 1-(5'-Phosphoribosyl)-5-amino-4-imidazolecarboxamide + L-Glutamate (R04558, EC 4.3.2.10). Catalysed by imidazole glycerol-phosphate synthase subunit HisF: B2G69_20195; imidazole glycerol-phosphate synthase subunit HisH: B2G69_20185.
Step 6: D-erythro-1-(Imidazol-4-yl)glycerol 3-phosphate <=> 3-(Imidazol-4-yl)-2-oxopropyl phosphate. D-erythro-1-(Imidazol-4-yl)glycerol 3-phosphate <=> 3-(Imidazol-4-yl)-2-oxopropyl phosphate + H2O (R03457, EC 4.2.1.19). Catalysed by imidazoleglycerol-phosphate dehydratase: B2G69_20175.
Step 7: 3-(Imidazol-4-yl)-2-oxopropyl phosphate <=> L-Histidinol phosphate. L-Histidinol phosphate + 2-Oxoglutarate <=> 3-(Imidazol-4-yl)-2-oxopropyl phosphate + L-Glutamate (R03243, EC 2.6.1.9). Catalysed by histidinol-phosphate aminotransferase: B2G69_15615.
Step 8: L-Histidinol phosphate <=> L-Histidinol. L-Histidinol phosphate + H2O <=> L-Histidinol + Orthophosphate (R03013, EC 3.1.3.15). Catalysed by histidinol-phosphatase: B2G69_00560, B2G69_04770.
Step 9: L-Histidinol <=> L-Histidinal. L-Histidinol + NAD+ <=> L-Histidinal + NADH + H+ (R03012, EC 1.1.1.23). Catalysed by histidinol dehydrogenase: B2G69_17385.
Step 10: L-Histidinal <=> L-Histidine. L-Histidinal + H2O + NAD+ <=> L-Histidine + NADH + H+ (R01163, EC 1.1.1.23). Catalysed by histidinol dehydrogenase: B2G69_17385.

Reaction sequence 7:
Step 1: L-Aspartate <=> 4-Phospho-L-aspartate. ATP + L-Aspartate <=> ADP + 4-Phospho-L-aspartate (R00480, EC 2.7.2.4). Catalysed by aspartate kinase: B2G69_11780.
Step 2: 4-Phospho-L-aspartate <=> L-Aspartate 4-semialdehyde. L-Aspartate 4-semialdehyde + Orthophosphate + NADP+ <=> 4-Phospho-L-aspartate + NADPH + H+ (R02291, EC 1.2.1.11). Catalysed by aspartate-semialdehyde dehydrogenase: B2G69_21050.
Step 3: L-Aspartate 4-semialdehyde <=> (2S,4S)-4-Hydroxy-2,3,4,5-tetrahydrodipicolinate. L-Aspartate 4-semialdehyde + Pyruvate <=> (2S,4S)-4-Hydroxy-2,3,4,5-tetrahydrodipicolinate + H2O (R10147, EC 4.3.3.7). Catalysed by 4-hydroxy-tetrahydrodipicolinate synthase: B2G69_10245, B2G69_23525.
Step 4: (2S,4S)-4-Hydroxy-2,3,4,5-tetrahydrodipicolinate <=> 2,3,4,5-Tetrahydrodipicolinate. 2,3,4,5-Tetrahydrodipicolinate + NAD+ + H2O <=> (2S,4S)-4-Hydroxy-2,3,4,5-tetrahydrodipicolinate + NADH + H+ (R04198, EC 1.17.1.8). Catalysed by 4-hydroxy-tetrahydrodipicolinate reductase: B2G69_19970. Alternatively: 2,3,4,5-Tetrahydrodipicolinate + NADP+ + H2O <=> (2S,4S)-4-Hydroxy-2,3,4,5-tetrahydrodipicolinate + NADPH + H+ (R04199, EC 1.17.1.8). Catalysed by 4-hydroxy-tetrahydrodipicolinate reductase: B2G69_19970.
Step 5: 2,3,4,5-Tetrahydrodipicolinate <=> N-Succinyl-2-L-amino-6-oxoheptanedioate. Succinyl-CoA + 2,3,4,5-Tetrahydrodipicolinate + H2O <=> CoA + N-Succinyl-2-L-amino-6-oxoheptanedioate (R04365, EC 2.3.1.117). Catalysed by 2,3,4,5-tetrahydropyridine-2,6-dicarboxylate N-succinyltransferase: B2G69_15510.
Step 6: N-Succinyl-2-L-amino-6-oxoheptanedioate <=> N-Succinyl-LL-2,6-diaminoheptanedioate. N-Succinyl-LL-2,6-diaminoheptanedioate + 2-Oxoglutarate <=> N-Succinyl-2-L-amino-6-oxoheptanedioate + L-Glutamate (R04475, EC 2.6.1.17). Catalysed by acetylornithine/N-succinyldiaminopimelate aminotransferase: B2G69_02285; N-succinyldiaminopimelate aminotransferase: B2G69_20020.
Step 7: N-Succinyl-LL-2,6-diaminoheptanedioate <=> LL-2,6-Diaminoheptanedioate. N-Succinyl-LL-2,6-diaminoheptanedioate + H2O <=> Succinate + LL-2,6-Diaminoheptanedioate (R02734, EC 3.5.1.18). Catalysed by succinyl-diaminopimelate desuccinylase: B2G69_15825.
Step 8: LL-2,6-Diaminoheptanedioate <=> meso-2,6-Diaminoheptanedioate (R02735, EC 5.1.1.7). Catalysed by diaminopimelate epimerase: B2G69_21140.
Step 9: meso-2,6-Diaminoheptanedioate <=> L-Lysine. meso-2,6-Diaminoheptanedioate <=> L-Lysine + CO2 (R00451, EC 4.1.1.20). Catalysed by diaminopimelate decarboxylase: B2G69_16595, B2G69_24685.

Reaction sequence 8 (genes listed for only part of it):
Step 1: L-Aspartate <=> 4-Phospho-L-aspartate. Reaction R00480 (B2G69_11780), as in step 1 of reaction sequence 7.
Step 2: 4-Phospho-L-aspartate <=> L-Aspartate 4-semialdehyde. Reaction R02291 (B2G69_21050), as in step 2 of reaction sequence 7.
Step 3: L-Aspartate 4-semialdehyde <=> L-Homoserine. L-Homoserine + NAD+ <=> L-Aspartate 4-semialdehyde + NADH + H+ (R01773, EC 1.1.1.3). Catalysed by homoserine dehydrogenase: B2G69_17300. Alternatively: L-Homoserine + NADP+ <=> L-Aspartate 4-semialdehyde + NADPH + H+ (R01775, EC 1.1.1.3). Catalysed by homoserine dehydrogenase: B2G69_17300.
Step 4: L-Homoserine <=> O-Succinyl-L-homoserine. Succinyl-CoA + L-Homoserine <=> CoA + O-Succinyl-L-homoserine (R01777, EC 2.3.1.46). Catalysed by homoserine O-acetyltransferase/O-succinyltransferase: B2G69_02245, B2G69_16465, B2G69_24440; homoserine O-succinyltransferase/O-acetyltransferase: B2G69_05000.
Step 5: O-Succinyl-L-homoserine <=> L-Cystathionine. O-Succinyl-L-homoserine + L-Cysteine <=> L-Cystathionine + Succinate (R03260, EC 2.5.1.48). Catalysed by cystathionine gamma-synthase: B2G69_21855.
Step 6: From the product of step 3: L-Homoserine <=> O-Phospho-L-homoserine. ATP + L-Homoserine <=> ADP + O-Phospho-L-homoserine (R01771, EC 2.7.1.39). Catalysed by homoserine kinase type II: B2G69_20405.
Step 7: O-Phospho-L-homoserine <=> L-Cystathionine. Reaction R13363. No gene is listed for this step.
Step 8: L-Cystathionine <=> L-Homocysteine. L-Cystathionine + H2O <=> L-Homocysteine + Ammonia + Pyruvate (R01286, EC 4.4.1.13). Catalysed by cysteine-S-conjugate beta-lyase: B2G69_03200.

Name of this pathway: Metabolic pathways - Methylorubrum zatmanii
KEGG pathway mza01100
Class: Pathway map
